Galactose metabolism in Gilliamella apicola
Subsystem of KBase model GCF_000599985.1, a genome-scale metabolic model of Gilliamella apicola. It holds 10 reactions and 11 genes.
The model file names no subsystems; reactions are grouped by the subsystem or pathway that their identifiers have in BiGG, VMH, KEGG or MetaCyc, so a group may be only a fragment of its pathway.

1. UDPglucose 4-epimerase, EC 5.1.3.2
   UDP-glucose <=> UDP-galactose  (cytosol)
   Genes: galE [GAPWK_RS11085]

2. UTP:alpha-D-galactose-1-phosphate uridylyltransferase, EC 2.7.7.10
   UTP + D-Galactose 1-phosphate <=> PPi + UDP-galactose  (cytosol)
   Genes: galT [GAPWK_RS11090]

3. Galactitol-1-phosphate:NAD oxidoreductase, EC 1.1.1.-, 1.1.1.251
   NAD + Galactitol 1-phosphate <=> NADH + H+ + D-Tagatose 6-phosphate  (cytosol)
   Genes: GAPWK_RS00915

4. ATP:D-tagatose-6-phosphate 1-phosphotransferase, EC 2.7.1.11, 2.7.1.144, 2.7.1.56
   ATP + D-Tagatose 6-phosphate <=> ADP + H+ + D-Tagatose 1,6-biphosphate  (cytosol)
   Genes: (fruK [GAPWK_RS02220] and GAPWK_RS00925) or pfkA [GAPWK_RS01365]

5. D-tagatose 1,6-bisphosphate D-glyceraldehyde-3-phosphate-lyase (glycerone-phosphate-forming), EC 4.1.2.40
   D-Tagatose 1,6-biphosphate <=> Glycerone-phosphate + Glyceraldehyde3-phosphate  (cytosol)
   Genes: GAPWK_RS00930 and GAPWK_RS02435 and GAPWK_RS01800

6. a-galactosidase (stachyose), EC 3.2.1.22
   H2O + Stachyose => Galactose + Melitose  (cytosol)
   Genes: GAPWK_RS10140

7. melibiose galactohydrolase, EC 3.2.1.22
   H2O + Melibiose <=> D-Glucose + Galactose  (cytosol)
   Genes: GAPWK_RS10140

8. ATP:D-galactose 1-phosphotransferase, EC 2.7.1.6
   ATP + Galactose <=> ADP + H+ + D-Galactose 1-phosphate  (cytosol)
   Genes: galK [GAPWK_RS11095]

9. Raffinose galactohydrolase, EC 3.2.1.22
   H2O + Melitose => Sucrose + Galactose  (cytosol)
   Genes: GAPWK_RS10140

10. rxn03838, EC 3.2.1.22
   H2O + Manninotriose => Galactose + Melibiose  (cytosol)
   Genes: GAPWK_RS10140

Genes: fruK, GAPWK_RS00925, pfkA, galE, GAPWK_RS00930, GAPWK_RS02435, GAPWK_RS01800, GAPWK_RS10140, GAPWK_RS00915, galT, galK